Achromobacter xylosoxidans GCA_016728825.1 (cristalzucsd/Achromobacter_xylosoxidans): Glycerophospholipid metabolism (part 2 of 2)
Organism: Achromobacter xylosoxidans
159 reactions and 31 genes.
The model file names no subsystems; reactions are grouped by the subsystem or pathway that their identifiers have in BiGG, VMH, KEGG or MetaCyc, so a group may be only a fragment of its pathway.

82. Phosphatidylglycerol phosphate phosphatase (periplasm, n-C18:0), EC 3.1.3.27
   H2O + Phosphatidylglycerophosphate (dioctadecanoyl, n-C18:0) → Phosphatidylglycerol (dioctadecanoyl, n-C18:0) + Phosphate  (periplasm)
   Genes: G_QQV14319__46__1 [QQV14319.1]

83. Lysophospholipase L2 (2-acylglycerophosphotidate, n-C14:1), EC 3.1.1.5
   2-tetradec-7-enoyl-sn-glycerol 3-phosphate + H2O → 2 H+ + Glycerol 3-phosphate + Tetradecenoate (n-C14:1)  (cytoplasm)
   Genes: G_QQV15525__46__1 [QQV15525.1]

84. 2-acyl-glycerophospho-ethanolamine acyltransferase (n-C14:1)
   ATP + Tetradecenoate (n-C14:1) + 2-Acyl-sn-glycero-3-phosphoethanolamine (n-C14:1) → Phosphatidylethanolamine (ditetradec-7-enoyl, n-C14:1) + Diphosphate + AMP  (cytoplasm)
   Genes: G_QQV15646__46__1 [QQV15646.1]

85. 2-acyl-glycerophospho-glycerol acyltransferase (n-C14:1)
   ATP + 2-Acyl-sn-glycero-3-phosphoglycerol (n-C14:1) + Tetradecenoate (n-C14:1) → Diphosphate + Phosphatidylglycerol (ditetradec-7-enoyl, n-C14:1) + AMP  (cytoplasm)
   Genes: G_QQV15919__46__1 [QQV15919.1] or G_QQV13473__46__1 [QQV13473.1] or G_QQV13704__46__1 [QQV13704.1] or G_QQV12605__46__1 [QQV12605.1] or G_QQV13900__46__1 [QQV13900.1] or G_QQV15646__46__1 [QQV15646.1]

86. Glycerophosphodiester phosphodiesterase (Glycerophosphoserine), EC 3.1.4.46
   Glycerophosphoserine + H2O → H+ + Glycerol 3-phosphate + L-Serine  (cytoplasm)
   Genes: G_QQV11982__46__1 [QQV11982.1]

87. Phosphatidylserine decarboxylase (n-C14:0)
   H+ + Phosphatidylserine (ditetradecanoyl, n-C14:0) → Phosphatidylethanolamine (ditetradecanoyl, n-C14:0) + CO2  (cytoplasm)
   Genes: G_QQV12096__46__1 [QQV12096.1]

88. Lysophospholipase L1 (2-acylglycerophosphotidate, n-C14:1) (periplasm), EC 3.1.1.5
   H2O + 1-tetradec-7-enoyl-sn-glycerol 3-phosphate → H+ + Tetradecenoate (n-C14:1) + Glycerol 3-phosphate  (periplasm)
   Genes: G_QQV15525__46__1 [QQV15525.1]

89. Lysophospholipase L1 (2-acylglycerophosphotidate, n-C18:0) (periplasm), EC 3.1.1.5
   1-octadecanoyl-sn-glycerol 3-phosphate + H2O → H+ + Octadecanoate (n-C18:0) + Glycerol 3-phosphate  (periplasm)
   Genes: G_QQV15525__46__1 [QQV15525.1]

90. Phosphatidylglycerol phosphate phosphatase (periplasm, n-C14:0), EC 3.1.3.27
   H2O + Phosphatidylglycerophosphate (didodecanoyl, n-C12:0) → Phosphatidylglycerol (didodecanoyl, n-C12:0) + Phosphate  (periplasm)
   Genes: G_QQV14319__46__1 [QQV14319.1]

91. Phosphatidylglycerol phosphate phosphatase (periplasm, n-C18:1), EC 3.1.3.27
   H2O + Phosphatidylglycerophosphate (dioctadec-11-enoyl, n-C18:1) → Phosphatidylglycerol (dioctadec-11-enoyl, n-C18:1) + Phosphate  (periplasm)
   Genes: G_QQV14319__46__1 [QQV14319.1]

92. Lysophospholipase L2 (2-acylglycerophosphoethanolamine, n-C16:0), EC 3.1.1.5
   2-Acyl-sn-glycero-3-phosphoethanolamine (n-C16:0) + H2O → H+ + Sn-Glycero-3-phosphoethanolamine + Hexadecanoate (n-C16:0)  (cytoplasm)
   Genes: G_QQV15525__46__1 [QQV15525.1]

93. 2-acyl-glycerophospho-ethanolamine acyltransferase (n-C16:0), EC 2.3.1.40
   ATP + 2-Acyl-sn-glycero-3-phosphoethanolamine (n-C16:0) + Hexadecanoate (n-C16:0) → Diphosphate + Phosphatidylethanolamine (dihexadecanoyl, n-C16:0) + AMP  (cytoplasm)
   Genes: G_QQV15919__46__1 [QQV15919.1] or G_QQV13473__46__1 [QQV13473.1] or G_QQV13704__46__1 [QQV13704.1] or G_QQV12605__46__1 [QQV12605.1] or G_QQV13900__46__1 [QQV13900.1] or G_QQV15646__46__1 [QQV15646.1]

94. 2-acyl-glycerophospho-glycerol acyltransferase (n-C16:0)
   ATP + 2-Acyl-sn-glycero-3-phosphoglycerol (n-C16:0) + Hexadecanoate (n-C16:0) → Diphosphate + Phosphatidylglycerol (dihexadecanoyl, n-C16:0) + AMP  (cytoplasm)
   Genes: G_QQV15646__46__1 [QQV15646.1]

95. Diacylglycerol kinase (n-C14:0)
   ATP + 1,2-Diacyl-sn-glycerol (ditetradecanoyl, n-C14:0) → H+ + ADP + 1,2-ditetradecanoyl-sn-glycerol 3-phosphate  (cytoplasm)
   Genes: G_QQV14315__46__1 [QQV14315.1]

96. Diacylglycerol kinase (n-C16:0), EC 2.7.1.107
   ATP + 1,2-Diacyl-sn-glycerol (dihexadecanoyl, n-C16:0) → 1,2-dihexadecanoyl-sn-glycerol 3-phosphate + H+ + ADP  (cytoplasm)
   Genes: G_QQV14315__46__1 [QQV14315.1]

97. Diacylglycerol kinase (n-C14:1)
   ATP + 1,2-Diacyl-sn-glycerol (ditetradec-7-enoyl, n-C14:1) → H+ + 1,2-ditetradec-7-enoyl-sn-glycerol 3-phosphate + ADP  (cytoplasm)
   Genes: G_QQV14315__46__1 [QQV14315.1]

98. Diacylglycerol kinase (n-C16:1)
   ATP + 1,2-Diacyl-sn-glycerol (dihexadec-9-enoyl, n-C16:1) → H+ + ADP + 1,2-dihexadec-9-enoyl-sn-glycerol 3-phosphate  (cytoplasm)
   Genes: G_QQV14315__46__1 [QQV14315.1]

99. Phosphatidylglycerol phosphate phosphatase (periplasm, n-C16:1), EC 3.1.3.27
   H2O + Phosphatidylglycerophosphate (dihexadec-9-enoyl, n-C16:1) → Phosphatidylglycerol (dihexadec-9-enoyl, n-C16:1) + Phosphate  (periplasm)
   Genes: G_QQV14319__46__1 [QQV14319.1]

100. Diacylglycerol kinase (n-C18:0)
   ATP + 1,2-Diacyl-sn-glycerol (dioctadecanoyl, n-C18:0) → H+ + ADP + 1,2-dioctadecanoyl-sn-glycerol 3-phosphate  (cytoplasm)
   Genes: G_QQV14315__46__1 [QQV14315.1]

101. Diacylglycerol kinase (n-C18:1)
   ATP + 1,2-Diacyl-sn-glycerol (dioctadec-11-enoyl, n-C18:1) → H+ + 1,2-dioctadec-11-enoyl-sn-glycerol 3-phosphate + ADP  (cytoplasm)
   Genes: G_QQV14315__46__1 [QQV14315.1]

102. Lysophospholipase L1 (2-acylglycerophosphotidate, n-C12:0) (periplasm), EC 3.1.1.5
   1-dodecanoyl-sn-glycerol 3-phosphate + H2O → H+ + Dodecanoate (n-C12:0) + Glycerol 3-phosphate  (periplasm)
   Genes: G_QQV15525__46__1 [QQV15525.1]

103. Lysophospholipase L1 (2-acylglycerophosphotidate, n-C14:0) (periplasm), EC 3.1.1.5
   H2O + 1-tetradecanoyl-sn-glycerol 3-phosphate → H+ + Tetradecanoate (n-C14:0) + Glycerol 3-phosphate  (periplasm)
   Genes: G_QQV15525__46__1 [QQV15525.1]

104. Lysophospholipase L2 (2-acylglycerophosphotidate, n-C12:0), EC 3.1.1.5
   2-dodecanoyl-sn-glycerol 3-phosphate + H2O → 2 H+ + Glycerol 3-phosphate + Dodecanoate (n-C12:0)  (cytoplasm)
   Genes: G_QQV15525__46__1 [QQV15525.1]

105. 2-acyl-glycerophospho-ethanolamine acyltransferase (n-C12:0)
   2-Acyl-sn-glycero-3-phosphoethanolamine (n-C12:0) + ATP + Dodecanoate (n-C12:0) → Phosphatidylethanolamine (didodecanoyl, n-C12:0) + Diphosphate + AMP  (cytoplasm)
   Genes: G_QQV15919__46__1 [QQV15919.1] or G_QQV13473__46__1 [QQV13473.1] or G_QQV13704__46__1 [QQV13704.1] or G_QQV12605__46__1 [QQV12605.1] or G_QQV13900__46__1 [QQV13900.1] or G_QQV15646__46__1 [QQV15646.1]

106. 2-acyl-glycerophospho-glycerol acyltransferase (n-C12:0)
   2-Acyl-sn-glycero-3-phosphoglycerol (n-C12:0) + ATP + Dodecanoate (n-C12:0) → Phosphatidylglycerol (didodecanoyl, n-C12:0) + Diphosphate + AMP  (cytoplasm)
   Genes: G_QQV15919__46__1 [QQV15919.1] or G_QQV13473__46__1 [QQV13473.1] or G_QQV13704__46__1 [QQV13704.1] or G_QQV12605__46__1 [QQV12605.1] or G_QQV13900__46__1 [QQV13900.1] or G_QQV15646__46__1 [QQV15646.1]

107. Lysophospholipase L1 (2-acylglycerophosphotidate, n-C16:1) (periplasm)
   H2O + 1-hexadec-9-enoyl-sn-glycerol 3-phosphate → H+ + Glycerol 3-phosphate + Hexadecenoate (n-C16:1)  (periplasm)
   Genes: G_QQV15525__46__1 [QQV15525.1]

108. Lysophospholipase L1 (2-acylglycerophosphotidate, n-C16:0) (periplasm), EC 3.1.1.5
   H2O + 1-hexadecanoyl-sn-glycerol 3-phosphate → Hexadecanoate (n-C16:0) + H+ + Glycerol 3-phosphate  (periplasm)
   Genes: G_QQV15525__46__1 [QQV15525.1]

109. Lysophospholipase L2 (2-acylglycerophosphotidate, n-C14:0), EC 3.1.1.5
   2-tetradecanoyl-sn-glycerol 3-phosphate + H2O → 2 H+ + Glycerol 3-phosphate + Tetradecanoate (n-C14:0)  (cytoplasm)
   Genes: G_QQV15525__46__1 [QQV15525.1]

110. 2-acyl-glycerophospho-ethanolamine acyltransferase (n-C14:0)
   2-Acyl-sn-glycero-3-phosphoethanolamine (n-C14:0) + ATP + Tetradecanoate (n-C14:0) → Diphosphate + Phosphatidylethanolamine (ditetradecanoyl, n-C14:0) + AMP  (cytoplasm)
   Genes: G_QQV15919__46__1 [QQV15919.1] or G_QQV13473__46__1 [QQV13473.1] or G_QQV13704__46__1 [QQV13704.1] or G_QQV12605__46__1 [QQV12605.1] or G_QQV13900__46__1 [QQV13900.1] or G_QQV15646__46__1 [QQV15646.1]

111. 2-acyl-glycerophospho-glycerol acyltransferase (n-C14:0)
   ATP + Tetradecanoate (n-C14:0) + 2-Acyl-sn-glycero-3-phosphoglycerol (n-C14:0) → Diphosphate + AMP + Phosphatidylglycerol (ditetradecanoyl, n-C14:0)  (cytoplasm)
   Genes: G_QQV15919__46__1 [QQV15919.1] or G_QQV13473__46__1 [QQV13473.1] or G_QQV13704__46__1 [QQV13704.1] or G_QQV12605__46__1 [QQV12605.1] or G_QQV13900__46__1 [QQV13900.1] or G_QQV15646__46__1 [QQV15646.1]

112. Lysophospholipase L2 (2-acylglycerophosphotidate, n-C16:0), EC 3.1.1.5
   2-hexadecanoyl-sn-glycerol 3-phosphate + H2O → 2 H+ + Glycerol 3-phosphate + Hexadecanoate (n-C16:0)  (cytoplasm)
   Genes: G_QQV15525__46__1 [QQV15525.1]

113. Lysophospholipase L2 (2-acylglycerophosphotidate, n-C16:1)
   H2O + 2-hexadec-9-enoyl-sn-glycerol 3-phosphate → 2 H+ + Hexadecenoate (n-C16:1) + Glycerol 3-phosphate  (cytoplasm)
   Genes: G_QQV15525__46__1 [QQV15525.1]

114. 2-acyl-glycerophospho-ethanolamine acyltransferase (n-C16:1)
   Hexadecenoate (n-C16:1) + ATP + 2-Acyl-sn-glycero-3-phosphoethanolamine (n-C16:1) → Diphosphate + Phosphatidylethanolamine (dihexadec-9enoyl, n-C16:1) + AMP  (cytoplasm)
   Genes: G_QQV15646__46__1 [QQV15646.1]

115. 2-acyl-glycerophospho-glycerol acyltransferase (n-C16:1)
   Hexadecenoate (n-C16:1) + ATP + 2-Acyl-sn-glycero-3-phosphoglycerol (n-C16:1) → Phosphatidylglycerol (dihexadec-9-enoyl, n-C16:1) + Diphosphate + AMP  (cytoplasm)
   Genes: G_QQV15919__46__1 [QQV15919.1] or G_QQV13473__46__1 [QQV13473.1] or G_QQV13704__46__1 [QQV13704.1] or G_QQV12605__46__1 [QQV12605.1] or G_QQV13900__46__1 [QQV13900.1] or G_QQV15646__46__1 [QQV15646.1]

116. Lysophospholipase L2 (2-acylglycerophosphotidate, n-C18:0), EC 3.1.1.5
   2-octadecanoyl-sn-glycerol 3-phosphate + H2O → 2 H+ + Glycerol 3-phosphate + Octadecanoate (n-C18:0)  (cytoplasm)
   Genes: G_QQV15525__46__1 [QQV15525.1]

117. Acyl-(acyl carrier protein):phosphate acyltransferase (C14:0)
   H+ + Phosphate + Myristoyl-ACP (n-C14:0ACP) → Tetradecanoyl-phosphate (n-C14:0) + Acyl carrier protein  (cytoplasm)
   Genes: G_QQV17454__46__1 [QQV17454.1] and G_QQV16459__46__1 [QQV16459.1]

118. Acylphosphatase (C14:0)
   Tetradecanoyl-phosphate (n-C14:0) + H2O → 2 H+ + Phosphate + Tetradecanoate (n-C14:0)  (cytoplasm)
   Genes: G_QQV15109__46__1 [QQV15109.1]

119. Acyl-(acyl carrier protein):phosphate acyltransferase (C14:1)
   H+ + Cis-tetradec-7-enoyl-[acyl-carrier protein] (n-C14:1) + Phosphate → Tetradecanoyl-phosphate (n-C14:1) + Acyl carrier protein  (cytoplasm)
   Genes: G_QQV17454__46__1 [QQV17454.1] and G_QQV16459__46__1 [QQV16459.1]

120. Acylphosphatase (C14:1)
   Tetradecanoyl-phosphate (n-C14:1) + H2O → 2 H+ + Phosphate + Tetradecenoate (n-C14:1)  (cytoplasm)
   Genes: G_QQV15109__46__1 [QQV15109.1]

121. Acyl-(acyl carrier protein):phosphate acyltransferase (C16:1)
   H+ + Cis-hexadec-9-enoyl-[acyl-carrier protein] (n-C16:1) + Phosphate → Hexadecanoyl-phosphate (n-C16:1) + Acyl carrier protein  (cytoplasm)
   Genes: G_QQV16459__46__1 [QQV16459.1]

122. Acylphosphatase (C16:1)
   Hexadecanoyl-phosphate (n-C16:1) + H2O → 2 H+ + Hexadecenoate (n-C16:1) + Phosphate  (cytoplasm)
   Genes: G_QQV15109__46__1 [QQV15109.1]

123. Acyl-(acyl carrier protein):phosphate acyltransferase (C18:0)
   H+ + Phosphate + Octadecanoyl-ACP (n-C18:0ACP) → Octadecanoyl-phosphate (n-C18:0) + Acyl carrier protein  (cytoplasm)
   Genes: G_QQV16459__46__1 [QQV16459.1]

124. Acylphosphatase (C18:0)
   H2O + Octadecanoyl-phosphate (n-C18:0) → 2 H+ + Octadecanoate (n-C18:0) + Phosphate  (cytoplasm)
   Genes: G_QQV15109__46__1 [QQV15109.1]

125. Acyl-(acyl carrier protein):phosphate acyltransferase (C12:0)
   H+ + Phosphate + Dodecanoyl-ACP (n-C12:0ACP) → Dodecanoly-phosphate (n-C12:0) + Acyl carrier protein  (cytoplasm)
   Genes: G_QQV16459__46__1 [QQV16459.1] and G_QQV17454__46__1 [QQV17454.1]

126. Acylphosphatase (C12:0)
   Dodecanoly-phosphate (n-C12:0) + H2O → 2 H+ + Phosphate + Dodecanoate (n-C12:0)  (cytoplasm)
   Genes: G_QQV15109__46__1 [QQV15109.1]

127. Acyl-(acyl carrier protein):phosphate acyltransferase (C16:0)
   H+ + Phosphate + Palmitoyl-ACP (n-C16:0ACP) → Hexadecanoyl-phosphate (n-C16:0) + Acyl carrier protein  (cytoplasm)
   Genes: G_QQV17454__46__1 [QQV17454.1] and G_QQV16459__46__1 [QQV16459.1]

128. Acylphosphatase (C16:0)
   Hexadecanoyl-phosphate (n-C16:0) + H2O → 2 H+ + Phosphate + Hexadecanoate (n-C16:0)  (cytoplasm)
   Genes: G_QQV15109__46__1 [QQV15109.1]

129. Acyl-(acyl carrier protein):phosphate acyltransferase (C18:1)
   H+ + Phosphate + Cis-octadec-11-enoyl-[acyl-carrier protein] (n-C18:1) → Octadecanoyl-phosphate (n-C18:1) + Acyl carrier protein  (cytoplasm)
   Genes: G_QQV17454__46__1 [QQV17454.1] and G_QQV16459__46__1 [QQV16459.1]

130. Acylphosphatase (C18:1)
   H2O + Octadecanoyl-phosphate (n-C18:1) → 2 H+ + Octadecenoate (n-C18:1) + Phosphate  (cytoplasm)
   Genes: G_QQV15109__46__1 [QQV15109.1]

131. 2-acyl-glycerophospho-glycerol acyltransferase (n-C18:1)
   Octadecenoate (n-C18:1) + ATP + 2-Acyl-sn-glycero-3-phosphoglycerol (n-C18:1) → Diphosphate + Phosphatidylglycerol (dioctadec-11-enoyl, n-C18:1) + AMP  (cytoplasm)
   Genes: G_QQV15646__46__1 [QQV15646.1]

132. 2-acyl-glycerophospho-ethanolamine acyltransferase (n-C18:1)
   Octadecenoate (n-C18:1) + ATP + 2-Acyl-sn-glycero-3-phosphoethanolamine (n-C18:1) → Phosphatidylethanolamine (dioctadec-11-enoyl, n-C18:1) + Diphosphate + AMP  (cytoplasm)
   Genes: G_QQV15919__46__1 [QQV15919.1] or G_QQV13473__46__1 [QQV13473.1] or G_QQV13704__46__1 [QQV13704.1] or G_QQV12605__46__1 [QQV12605.1] or G_QQV13900__46__1 [QQV13900.1] or G_QQV15646__46__1 [QQV15646.1]

133. Lysophospholipase L1 (2-acylglycerophosphotidate, n-C18:1) (periplasm)
   H2O + 1-octadec-11-enoyl-sn-glycerol 3-phosphate → Octadecenoate (n-C18:1) + H+ + Glycerol 3-phosphate  (periplasm)
   Genes: G_QQV11985__46__1 [QQV11985.1]

134. Lysophospholipase L1 (2-acylglycerophosphoglycerol, n-C14:0) (periplasm)
   H2O + 1-Acyl-sn-glycero-3-phosphoglycerol (n-C14:0) → H+ + Tetradecanoate (n-C14:0) + Glycerophosphoglycerol  (periplasm)
   Genes: G_QQV11985__46__1 [QQV11985.1]

135. Lysophospholipase L1 (2-acylglycerophosphoethanolamine, n-C16:1) (periplasm)
   H2O + 1-Acyl-sn-glycero-3-phosphoethanolamine (n-C16:1) → H+ + Sn-Glycero-3-phosphoethanolamine + Hexadecenoate (n-C16:1)  (periplasm)
   Genes: G_QQV11985__46__1 [QQV11985.1]

136. Glycerophosphodiester phosphodiesterase (Glycerophosphoethanolamine), EC 3.1.4.46, 3.1.4.2
   H2O + Sn-Glycero-3-phosphoethanolamine → H+ + Glycerol 3-phosphate + Ethanolamine  (periplasm)
   Genes: G_QQV11982__46__1 [QQV11982.1]

137. Lysophospholipase L1 (2-acylglycerophosphoethanolamine, n-C14:0) (periplasm)
   H2O + 1-Acyl-sn-glycero-3-phosphoethanolamine (n-C14:0) → H+ + Sn-Glycero-3-phosphoethanolamine + Tetradecanoate (n-C14:0)  (periplasm)
   Genes: G_QQV11985__46__1 [QQV11985.1]

138. Lysophospholipase L1 (2-acylglycerophosphoglycerol, n-C12:0) (periplasm)
   H2O + 1-Acyl-sn-glycero-3-phosphoglycerol (n-C12:0) → H+ + Glycerophosphoglycerol + Dodecanoate (n-C12:0)  (periplasm)
   Genes: G_QQV11985__46__1 [QQV11985.1]

139. Lysophospholipase L1 (2-acylglycerophosphoglycerol, n-C16:1) (periplasm)
   H2O + 1-Acyl-sn-glycero-3-phosphoglycerol (n-C16:1) → H+ + Glycerophosphoglycerol + Hexadecenoate (n-C16:1)  (periplasm)
   Genes: G_QQV11985__46__1 [QQV11985.1]

140. Lysophospholipase L1 (2-acylglycerophosphoglycerol, n-C16:0) (periplasm)
   H2O + 1-Acyl-sn-glycero-3-phosphoglycerol (n-C16:0) → Hexadecanoate (n-C16:0) + H+ + Glycerophosphoglycerol  (periplasm)
   Genes: G_QQV11985__46__1 [QQV11985.1]

141. Lysophospholipase L1 (2-acylglycerophosphoethanolamine, n-C18:1) (periplasm)
   H2O + 1-Acyl-sn-glycero-3-phosphoethanolamine (n-C18:1) → Octadecenoate (n-C18:1) + H+ + Sn-Glycero-3-phosphoethanolamine  (periplasm)
   Genes: G_QQV11985__46__1 [QQV11985.1]

142. Lysophospholipase L1 (2-acylglycerophosphoethanolamine, n-C18:0) (periplasm)
   H2O + 1-Acyl-sn-glycero-3-phosphoethanolamine (n-C18:0) → H+ + Sn-Glycero-3-phosphoethanolamine + Octadecanoate (n-C18:0)  (periplasm)
   Genes: G_QQV11985__46__1 [QQV11985.1]

143. Lysophospholipase L1 (2-acylglycerophosphoethanolamine, n-C16:0) (periplasm)
   H2O + 1-Acyl-sn-glycero-3-phosphoethanolamine (n-C16:0) → Hexadecanoate (n-C16:0) + H+ + Sn-Glycero-3-phosphoethanolamine  (periplasm)
   Genes: G_QQV11985__46__1 [QQV11985.1]

144. Lysophospholipase L1 (2-acylglycerophosphoethanolamine, n-C14:1) (periplasm)
   H2O + 1-Acyl-sn-glycero-3-phosphoethanolamine (n-C14:1) → H+ + Sn-Glycero-3-phosphoethanolamine + Tetradecenoate (n-C14:1)  (periplasm)
   Genes: G_QQV11985__46__1 [QQV11985.1]

145. Lysophospholipase L1 (2-acylglycerophosphoglycerol, n-C18:1) (periplasm)
   H2O + 1-Acyl-sn-glycero-3-phosphoglycerol (n-C18:1) → Octadecenoate (n-C18:1) + H+ + Glycerophosphoglycerol  (periplasm)
   Genes: G_QQV11985__46__1 [QQV11985.1]

146. Lysophospholipase L1 (2-acylglycerophosphoglycerol, n-C18:0) (periplasm)
   H2O + 1-Acyl-sn-glycero-3-phosphoglycerol (n-C18:0) → H+ + Octadecanoate (n-C18:0) + Glycerophosphoglycerol  (periplasm)
   Genes: G_QQV11985__46__1 [QQV11985.1]

147. Aldose reductase (acetol)
   H+ + NADH + Acetol cytosol → NAD+ + (R)-Propane-1,2-diol  (cytoplasm)
   Genes: G_QQV13391__46__1 [QQV13391.1]

148. Diacylglycerol kinase (n-C12:0)
   ATP + 1,2-Diacyl-sn-glycerol (didodecanoyl, n-C12:0) → H+ + ADP + 1,2-didodecanoyl-sn-glycerol 3-phosphate  (cytoplasm)
   Genes: G_QQV17452__46__1 [QQV17452.1]

149. Phospholipase A1 (phosphatidate, n-C18:0) (periplasm), EC 3.1.1.32
   H2O + 1,2-dioctadecanoyl-sn-glycerol 3-phosphate → Octadecanoate (n-C18:0) + 2-octadecanoyl-sn-glycerol 3-phosphate  (periplasm)
   Genes: G_QQV13652__46__1 [QQV13652.1]

150. Phospholipase A1 (phosphatidate, n-C16:0) (periplasm), EC 3.1.1.32
   H2O + 1,2-dihexadecanoyl-sn-glycerol 3-phosphate → Hexadecanoate (n-C16:0) + 2-hexadecanoyl-sn-glycerol 3-phosphate  (periplasm)
   Genes: G_QQV13652__46__1 [QQV13652.1]

151. Phospholipase A1 (phosphatidate, n-C14:1) (periplasm), EC 3.1.1.32
   H2O + 1,2-ditetradec-7-enoyl-sn-glycerol 3-phosphate → 2-tetradec-7-enoyl-sn-glycerol 3-phosphate + Tetradecenoate (n-C14:1)  (periplasm)
   Genes: G_QQV13652__46__1 [QQV13652.1]

152. Phospholipase A1 (phosphatidate, n-C14:0) (periplasm), EC 3.1.1.32
   H2O + 1,2-ditetradecanoyl-sn-glycerol 3-phosphate → 2-tetradecanoyl-sn-glycerol 3-phosphate + Tetradecanoate (n-C14:0)  (periplasm)
   Genes: G_QQV13652__46__1 [QQV13652.1]

153. Phospholipase A1 (phosphatidate, n-C12:0) (periplasm), EC 3.1.1.32
   H2O + 1,2-didodecanoyl-sn-glycerol 3-phosphate → Dodecanoate (n-C12:0) + 2-dodecanoyl-sn-glycerol 3-phosphate  (periplasm)
   Genes: G_QQV13652__46__1 [QQV13652.1]

154. Phospholipase A2 (phosphatidylethanolamine, n-C12:0) (periplasm)
   H2O + Phosphatidylethanolamine (didodecanoyl, n-C12:0) → H+ + 1-Acyl-sn-glycero-3-phosphoethanolamine (n-C12:0) + Dodecanoate (n-C12:0)  (periplasm)
   Genes: G_QQV13652__46__1 [QQV13652.1]

155. Lysophospholipase L1 (2-acylglycerophosphoethanolamine, n-C12:0) (periplasm)
   H2O + 1-Acyl-sn-glycero-3-phosphoethanolamine (n-C12:0) → H+ + Sn-Glycero-3-phosphoethanolamine + Dodecanoate (n-C12:0)  (periplasm)
   Genes: G_QQV11985__46__1 [QQV11985.1]

156. Phospholipase A1 (phosphatidylethanolamine, n-C18:0) (periplasm), EC 3.1.1.32
   H2O + Phosphatidylethanolamine (dioctadecanoyl, n-C18:0) → H+ + Octadecanoate (n-C18:0) + 2-Acyl-sn-glycero-3-phosphoethanolamine (n-C18:0)  (periplasm)
   Genes: G_QQV13652__46__1 [QQV13652.1]

157. Phospholipase A1 (phosphatidylethanolamine, n-C16:0) (periplasm), EC 3.1.1.32
   H2O + Phosphatidylethanolamine (dihexadecanoyl, n-C16:0) → Hexadecanoate (n-C16:0) + H+ + 2-Acyl-sn-glycero-3-phosphoethanolamine (n-C16:0)  (periplasm)
   Genes: G_QQV13652__46__1 [QQV13652.1]

158. Phospholipase A1 (phosphatidylethanolamine, n-C14:0) (periplasm)
   Phosphatidylethanolamine (ditetradecanoyl, n-C14:0) + H2O → 2-Acyl-sn-glycero-3-phosphoethanolamine (n-C14:0) + H+ + Tetradecanoate (n-C14:0)  (periplasm)
   Genes: G_QQV13652__46__1 [QQV13652.1]

159. Apolipoprotein N-acyltransferase (phosphatidylethanolamine, periplasm)
   Applipoprotein + Phosphatidylethanolamine (dihexadecanoyl, n-C16:0) → Lipoprotein + 2-Acyl-sn-glycero-3-phosphoethanolamine (n-C16:0)  (periplasm)
   Genes: G_QQV14001__46__1 [QQV14001.1]